iSBO_1134 (pascalaldo/bigg_models_data): Nitrogen Metabolism
Organism: an organism or community that the file does not name
8 reactions and 13 genes.

reaction | equation | compartment | EC | gene rule | PMID
NHFRBO: NADH:flavorubredoxin oxidoreductase | H+ + 2 Nitric oxide + Nicotinamide adenine dinucleotide - reduced → H2O + Nitrous oxide + Nicotinamide adenine dinucleotide | cytosol | 1.7.1.14 | SBO_2808 and norW | -
NO3R1bpp: Nitrate reductase (Ubiquinol-8) | Nitrate [periplasm] + Ubiquinol-8 [cytosol] → H2O [periplasm] + Nitrite [periplasm] + Ubiquinone-8 [cytosol] | several | - | (SBO_2104 and SBO_2101) and SBO_2105 and SBO_2102 and SBO_2103 | -
NTRIR3pp: nitrite Reductase (Ubiquinole-8, periplasm) | 2 H+ [periplasm] + Nitrite [periplasm] + 3 Ubiquinol-8 [cytosol] → 2 H2O [periplasm] + 3 Ubiquinone-8 [cytosol] + Ammonium [periplasm] | several | - | SBO_4101 and SBO_4102 and SBO_4103 and SBO_4104 | -
NTRIR4pp: nitrite Reductase (Menaquinole-8, periplasm) | 2 H+ [periplasm] + Nitrite [periplasm] + 3 Menaquinol 8 [cytosol] → 2 H2O [periplasm] + Ammonium [periplasm] + 3 Menaquinone 8 [cytosol] | several | - | SBO_4101 and SBO_4102 and SBO_4103 and SBO_4104 | -
NO3R2bpp: Nitrate reductase (Menaquinol-8) (periplasm) | Nitrate [periplasm] + Menaquinol 8 [cytosol] → H2O [periplasm] + Nitrite [periplasm] + Menaquinone 8 [cytosol] | several | 1.7.99.4 | (SBO_2104 and SBO_2101) and SBO_2105 | -
NODOx: nitric oxide dioxygenase | 2 Nitric oxide + Nicotinamide adenine dinucleotide - reduced + 2 O2 → H+ + Nicotinamide adenine dinucleotide + 2 Nitrate | cytosol | 1.14.12.17 | SBO_2580 | -
NODOy: nitric oxide dioxygenase | 2 Nitric oxide + Nicotinamide adenine dinucleotide phosphate - reduced + 2 O2 → 2 Nitrate + H+ + Nicotinamide adenine dinucleotide phosphate | cytosol | 1.14.12.17 | SBO_2580 | -
UGLYCH: Ureidoglycolate hydrolase | H2O + 2 H+ + (-)-Ureidoglycolate → CO2 + 2 Ammonium + Glyoxylate | cytosol | 3.5.1.116, 3.5.3.19 | SBO_0409 | -